One subsystem of Phenylobacterium-zucineum (paromita98/RECONSTRUCTION-OF-GENOME-SCALE-METABOLIC-MODEL), a genome-scale metabolic model of Phenylobacterium zucineum: 21 reactions and 14 genes.

1. L-Leucine:2-oxoglutarate aminotransferase, EC 2.6.1.42
   2-Oxoglutarate + L-Leucine <=> L-Glutamate + 4MOP  (cytosol)
   Genes: NC_011144_1_2259604_2258531 or NC_011144_1_2675833_2674814

2. L-Valine:2-oxoglutarate aminotransferase, EC 2.6.1.42
   2-Oxoglutarate + L-Valine <=> L-Glutamate + 3-Methyl-2-oxobutanoate  (cytosol)
   Genes: NC_011144_1_2259604_2258531 or NC_011144_1_2675833_2674814

3. L-Isoleucine:2-oxoglutarate aminotransferase, EC 2.6.1.42
   2-Oxoglutarate + L-Isoleucine <=> L-Glutamate + 3MOP  (cytosol)
   Genes: NC_011144_1_2259604_2258531 or NC_011144_1_2675833_2674814

4. L-3-Amino-isobutanoate:2-oxoglutarate aminotransferase, EC 2.6.1.22
   2-Oxoglutarate + L-3-Amino-isobutyrate <=> L-Glutamate + 3-Oxo-2-methylpropanoate  (cytosol)
   Genes: NC_011144_1_2235084_2233807

5. 2-Methyl-3-oxopropanoate:NAD+ oxidoreductase (CoA-propanoylating), EC 1.2.1.27
   NAD + CoA + 3-Oxo-2-methylpropanoate => CO2 + NADH + Propionyl-CoA  (cytosol)
   Genes: NC_011144_1_202662_204116 or NC_011144_1_2230148_2228694 or NC_011144_1_2827536_2826124 or NC_011144_1_3263137_3261725 or NC_011144_1_3468647_3470119

6. 3-Hydroxy-2-methylpropanoate:NAD+ oxidoreductase, EC 1.1.1.31
   NAD + 3-Hydroxyisobutyrate <=> H+ + NADH + 3-Oxo-2-methylpropanoate  (cytosol)
   Genes: NC_011144_1_1883576_1882701

7. 3-Oxopropanoate:NAD+ oxidoreductase (decarboxylating, CoA-acetylating), EC 1.2.1.27
   H2O + NAD + CoA + 3-Oxo-2-methylpropanoate => H+ + NADH + H2CO3 + Propionyl-CoA  (cytosol)
   Genes: NC_011144_1_202662_204116 or NC_011144_1_2230148_2228694 or NC_011144_1_2827536_2826124 or NC_011144_1_3263137_3261725 or NC_011144_1_3468647_3470119

8. (S)-3-methyl-2-oxopentanoate:NAD+ 2-oxidoreductase (CoA-methylbutanoylating), EC 1.2.1.25
   NAD + CoA + 3MOP => CO2 + NADH + 2-Methylbutyryl-CoA  (cytosol)
   Genes: NC_011144_1_1953383_1952433 or NC_011144_1_2394185_2395129

9. 3-methyl-2-oxobutanoate:NAD+ oxidoreductase (CoA-mehtylpropanoylating), EC 1.2.1.25
   NAD + CoA + 3-Methyl-2-oxobutanoate => CO2 + NADH + Isobutyryl-CoA  (cytosol)
   Genes: NC_011144_1_1953383_1952433 or NC_011144_1_2394185_2395129

10. 4-methyl-2-oxopentanoate:NAD+ oxidoreductase (CoA-mehtylpropanoylating), EC 1.2.1.25
   NAD + CoA + 4MOP => CO2 + NADH + Isovaleryl-CoA  (cytosol)
   Genes: NC_011144_1_1953383_1952433 or NC_011144_1_2394185_2395129

11. (S)-3-Hydroxybutanoyl-CoA hydro-lyase, EC 4.2.1.150
   (S)-3-Hydroxybutyryl-CoA <=> H2O + Crotonyl-CoA  (cytosol)

12. (3R)-3-Hydroxybutanoyl-CoA hydro-lyase, EC 4.2.1.150
   (R)-3-Hydroxybutanoyl-CoA <=> H2O + Crotonyl-CoA  (cytosol)

13. rxn03874, EC 4.2.1.150
   H+ + H2O + Crotonyl-CoA <=> 3-Hydroxybutanoyl-CoA  (cytosol)

14. rxn02260, EC 3.1.2.4
   H2O + 3-Hydroxypropanoyl-CoA => 2 H+ + CoA + Hydracrylic acid  (cytosol)
   Genes: NC_011144_1_1884638_1883598

15. rxn02261, EC 3.1.2.4
   H2O + 3-Hydroxypropanoyl-CoA => 2 H+ + CoA + Hydracrylic acid  (cytosol)
   Genes: NC_011144_1_1884638_1883598

16. 2-methyl-branched-chain-acyl-CoA:NAD+ 2-oxidoreductase, EC 1.3.8.5, 1.3.1.52
   H+ + NADH + Tiglyl-CoA => NAD + 2-Methylbutyryl-CoA  (cytosol)
   Genes: NC_011144_1_2678619_2677486

17. 3-Hydroxy-2-methylpropanoyl-CoA hydrolase, EC 3.1.2.4
   H2O + 3-Hydroxyisobutyryl-CoA => 2 H+ + CoA + 3-Hydroxyisobutyrate  (cytosol)
   Genes: NC_011144_1_1884638_1883598

18. (S)-3-Hydroxyisobutyryl-CoA hydrolase, EC 3.1.2.4
   H2O + (S)-3-Hydroxyisobutyryl-CoA => H+ + CoA + 3-Hydroxyisobutyrate  (cytosol)
   Genes: NC_011144_1_1884638_1883598

19. 3-Hydroxy-2-methylpropanoyl-CoA hydrolase, EC 3.1.2.4
   H2O + 3-Hydroxyisobutyryl-CoA => 2 H+ + CoA + (2R)-3-hydroxy-2-methylpropanoate  (cytosol)
   Genes: NC_011144_1_1884638_1883598

20. 3-Hydroxy-2-methylpropanoate:NAD+ oxidoreductase, EC 1.1.1.35
   NAD + (2R)-3-hydroxy-2-methylpropanoate <=> H+ + NADH + (2S)-2-methyl-3-oxopropanoate  (cytosol)
   Genes: NC_011144_1_3649523_3651433 or NC_011144_1_1883576_1882701

21. (S)-Methylmalonate semialdehyde:NAD+ oxidoreductase (CoA-propanoylating), EC 1.2.1.27
   NAD + CoA + (2S)-2-methyl-3-oxopropanoate => CO2 + NADH + Propionyl-CoA  (cytosol)
   Genes: NC_011144_1_202662_204116 or NC_011144_1_2230148_2228694 or NC_011144_1_2827536_2826124 or NC_011144_1_3263137_3261725 or NC_011144_1_3468647_3470119

Genes: NC_011144_1_202662_204116, NC_011144_1_2230148_2228694, NC_011144_1_2827536_2826124, NC_011144_1_3263137_3261725, NC_011144_1_3468647_3470119, NC_011144_1_2259604_2258531, NC_011144_1_2675833_2674814, NC_011144_1_1953383_1952433, NC_011144_1_2394185_2395129, NC_011144_1_1883576_1882701, NC_011144_1_1884638_1883598, NC_011144_1_2678619_2677486, NC_011144_1_2235084_2233807, NC_011144_1_3649523_3651433

Subsystem: L-valine degradation I